Valine, leucine and isoleucine biosynthesis - Pectobacterium parmentieri SCC3193
KEGG pathway pec00290
Organism: Pectobacterium parmentieri SCC3193 (Prokaryotes > Bacteria > Enterobacteria > Pectobacterium)
The steps and any description are KEGG's general ones. This genome's genes are matched to them by orthology.
Class: Metabolism > Amino acid metabolism

## Valine/isoleucine biosynthesis, pyruvate => valine / 2-oxobutanoate => isoleucine (module M00019, complete in this genome)
(1) Pyruvate => (S)-2-Acetolactate. (S)-2-Acetolactate + CO2 <=> 2 Pyruvate (R00226, EC 2.2.1.6). Catalysed by acetolactate synthase I/II/III large subunit: W5S_4384, W5S_3933, W5S_3952, W5S_0742; acetolactate synthase I/III small subunit: W5S_3932, W5S_3953; acetolactate synthase II small subunit: W5S_4383.
(2) (S)-2-Acetolactate <=> 3-Hydroxy-3-methyl-2-oxobutanoic acid (R05071, EC 1.1.1.86). Catalysed by ketol-acid reductoisomerase: W5S_4376.
(3) 3-Hydroxy-3-methyl-2-oxobutanoic acid <=> (R)-2,3-Dihydroxy-3-methylbutanoate. (R)-2,3-Dihydroxy-3-methylbutanoate + NADP+ <=> 3-Hydroxy-3-methyl-2-oxobutanoic acid + NADPH + H+ (R04440, EC 1.1.1.86). Catalysed by ketol-acid reductoisomerase: W5S_4376.
* Alternative to steps 2-3: (S)-2-Acetolactate => (R)-2,3-Dihydroxy-3-methylbutanoate. (R)-2,3-Dihydroxy-3-methylbutanoate + NADP+ <=> (S)-2-Acetolactate + NADPH + H+ (R04439, EC 1.1.1.86). Catalysed by ketol-acid reductoisomerase: W5S_4376.
(4) (R)-2,3-Dihydroxy-3-methylbutanoate => 3-Methyl-2-oxobutanoic acid. (R)-2,3-Dihydroxy-3-methylbutanoate <=> 3-Methyl-2-oxobutanoic acid + H2O (R04441, EC 4.2.1.9). Catalysed by dihydroxy-acid dehydratase: W5S_4381.
(5) 3-Methyl-2-oxobutanoic acid => L-Valine. L-Valine + 2-Oxoglutarate <=> 3-Methyl-2-oxobutanoic acid + L-Glutamate (R01214, EC 2.6.1.42). Catalysed by branched-chain amino acid aminotransferase: W5S_4382.
(6) New starting compound: 2-Oxobutanoate => (S)-2-Aceto-2-hydroxybutanoate. Pyruvate + 2-Oxobutanoate <=> (S)-2-Aceto-2-hydroxybutanoate + CO2 (R08648, EC 2.2.1.6). Catalysed by acetolactate synthase I/II/III large subunit: W5S_4384, W5S_3933, W5S_3952, W5S_0742; acetolactate synthase I/III small subunit: W5S_3932, W5S_3953; acetolactate synthase II small subunit: W5S_4383.
(7) (S)-2-Aceto-2-hydroxybutanoate <=> (R)-3-Hydroxy-3-methyl-2-oxopentanoate (R05069, EC 1.1.1.86). Catalysed by ketol-acid reductoisomerase: W5S_4376.
(8) (R)-3-Hydroxy-3-methyl-2-oxopentanoate <=> (R)-2,3-Dihydroxy-3-methylpentanoate. (R)-2,3-Dihydroxy-3-methylpentanoate + NADP+ <=> (R)-3-Hydroxy-3-methyl-2-oxopentanoate + NADPH + H+ (R05068, EC 1.1.1.86). Catalysed by ketol-acid reductoisomerase: W5S_4376.
(9) (R)-2,3-Dihydroxy-3-methylpentanoate => (S)-3-Methyl-2-oxopentanoic acid. (R)-2,3-Dihydroxy-3-methylpentanoate <=> (S)-3-Methyl-2-oxopentanoic acid + H2O (R05070, EC 4.2.1.9). Catalysed by dihydroxy-acid dehydratase: W5S_4381.
(10) (S)-3-Methyl-2-oxopentanoic acid => L-Isoleucine. L-Isoleucine + 2-Oxoglutarate <=> (S)-3-Methyl-2-oxopentanoic acid + L-Glutamate (R02199, EC 2.6.1.42). Catalysed by branched-chain amino acid aminotransferase: W5S_4382.

## Leucine biosynthesis, 2-oxoisovalerate => 2-oxoisocaproate (module M00432, complete in this genome)
(1) 3-Methyl-2-oxobutanoic acid + Acetyl-CoA => alpha-Isopropylmalate. alpha-Isopropylmalate + CoA <=> Acetyl-CoA + 3-Methyl-2-oxobutanoic acid + H2O (R01213, EC 2.3.3.13). Catalysed by 2-isopropylmalate synthase: W5S_3935.
(2) alpha-Isopropylmalate <=> (2R,3S)-3-Isopropylmalate. alpha-Isopropylmalate <=> 2-Isopropylmaleate + H2O (R03968, EC 4.2.1.33). Catalysed by 3-isopropylmalate/(R)-2-methylmalate dehydratase large subunit: W5S_3937, W5S_1200; 3-isopropylmalate/(R)-2-methylmalate dehydratase small subunit: W5S_3938, W5S_1201. Then: (2R,3S)-3-Isopropylmalate <=> 2-Isopropylmaleate + H2O (R04001, EC 4.2.1.33). Catalysed by 3-isopropylmalate/(R)-2-methylmalate dehydratase large subunit: W5S_3937, W5S_1200; 3-isopropylmalate/(R)-2-methylmalate dehydratase small subunit: W5S_3938, W5S_1201.
(3) (2R,3S)-3-Isopropylmalate => 4-Methyl-2-oxopentanoate. (2R,3S)-3-Isopropylmalate + NAD+ <=> (2S)-2-Isopropyl-3-oxosuccinate + NADH + H+ (R04426, EC 1.1.1.85). Catalysed by 3-isopropylmalate dehydrogenase: W5S_3936. Then: 4-Methyl-2-oxopentanoate + CO2 <=> (2S)-2-Isopropyl-3-oxosuccinate (R01652). Non-enzymatic.

## Isoleucine biosynthesis, pyruvate => 2-oxobutanoate (module M00535, partly present)
(1) Pyruvate => (R)-2-Methylmalate. Reaction R07399. No gene is listed for this step.
(2) (R)-2-Methylmalate => 2-Methylmaleate. (R)-2-Methylmalate <=> 2-Methylmaleate + H2O (R03896, EC 4.2.1.35). Catalysed by 3-isopropylmalate/(R)-2-methylmalate dehydratase large subunit: W5S_3937, W5S_1200; 3-isopropylmalate/(R)-2-methylmalate dehydratase small subunit: W5S_3938, W5S_1201.
(3) 2-Methylmaleate => D-erythro-3-Methylmalate. 2-Methylmaleate + H2O <=> D-erythro-3-Methylmalate (R03898, EC 4.2.1.35). Catalysed by 3-isopropylmalate/(R)-2-methylmalate dehydratase large subunit: W5S_3937, W5S_1200; 3-isopropylmalate/(R)-2-methylmalate dehydratase small subunit: W5S_3938, W5S_1201.
(4) D-erythro-3-Methylmalate => 2-Oxobutanoate. 2-Oxobutanoate + CO2 + NADH + H+ <=> D-erythro-3-Methylmalate + NAD+ (R00994, EC 1.1.1.85). Catalysed by 3-isopropylmalate dehydrogenase: W5S_3936.

## Further reactions
* L-Threonine => 2-Oxobutanoate. L-Threonine <=> 2-Oxobutanoate + Ammonia (R00996, EC 4.3.1.19). Catalysed by threonine dehydratase: W5S_4380, W5S_1756.
* 3-Methyl-2-oxobutanoic acid <=> L-Valine. L-Valine + Pyruvate <=> 3-Methyl-2-oxobutanoic acid + L-Alanine (R01215, EC 2.6.1.66). Catalysed by valine--pyruvate aminotransferase: W5S_0062; alanine-synthesizing transaminase: W5S_1375.
* L-Leucine <=> 4-Methyl-2-oxopentanoate. L-Leucine + 2-Oxoglutarate <=> 4-Methyl-2-oxopentanoate + L-Glutamate (R01090, EC 2.6.1.42). Catalysed by branched-chain amino acid aminotransferase: W5S_4382.

## Modules complete in this genome
* Valine/isoleucine biosynthesis, pyruvate => valine / 2-oxobutanoate => isoleucine (M00019)
* Isoleucine biosynthesis, threonine => 2-oxobutanoate => isoleucine (M00570)
* Leucine biosynthesis, 2-oxoisovalerate => 2-oxoisocaproate (M00432)
